Transport, Inner Membrane in an organism or community that the file does not name (part 1 of 2)
Subsystem of SRR9206189.asm1 (Gibbons-Lab/2021_microbiome_course_data), a genome-scale metabolic model of an organism or community that the file does not name. It holds 223 reactions and 82 genes.
The model file names no subsystems; reactions are grouped by the subsystem or pathway that their identifiers have in BiGG, VMH, KEGG or MetaCyc, so a group may be only a fragment of its pathway.

1. 1,2 diacylglycerol transport via flipping (periplasm to cytoplasm, n-C12:0)
   1,2-Diacyl-sn-glycerol (didodecanoyl, n-C12:0) [periplasm] => 1,2-Diacyl-sn-glycerol (didodecanoyl, n-C12:0) [cytosol]

2. 1,2 diacylglycerol transport via flipping (periplasm to cytoplasm, n-C14:0)
   1,2-Diacyl-sn-glycerol (ditetradecanoyl, n-C14:0) [periplasm] => 1,2-Diacyl-sn-glycerol (ditetradecanoyl, n-C14:0) [cytosol]

3. 1,2 diacylglycerol transport via flipping (periplasm to cytoplasm, n-C14:1)
   1,2-Diacyl-sn-glycerol (ditetradec-7-enoyl, n-C14:1) [periplasm] => 1,2-Diacyl-sn-glycerol (ditetradec-7-enoyl, n-C14:1) [cytosol]

4. 1,2 diacylglycerol transport via flipping (periplasm to cytoplasm, n-C16:0)
   1,2-Diacyl-sn-glycerol (dihexadecanoyl, n-C16:0) [periplasm] => 1,2-Diacyl-sn-glycerol (dihexadecanoyl, n-C16:0) [cytosol]

5. 1,2 diacylglycerol transport via flipping (periplasm to cytoplasm, n-C16:1)
   1,2-Diacyl-sn-glycerol (dihexadec-9-enoyl, n-C16:1) [periplasm] => 1,2-Diacyl-sn-glycerol (dihexadec-9-enoyl, n-C16:1) [cytosol]

6. 1,2 diacylglycerol transport via flipping (periplasm to cytoplasm, n-C18:0)
   1,2-Diacyl-sn-glycerol (dioctadecanoyl, n-C18:0) [periplasm] => 1,2-Diacyl-sn-glycerol (dioctadecanoyl, n-C18:0) [cytosol]

7. 1,2 diacylglycerol transport via flipping (periplasm to cytoplasm, n-C18:1)
   1,2-Diacyl-sn-glycerol (dioctadec-11-enoyl, n-C18:1) [periplasm] => 1,2-Diacyl-sn-glycerol (dioctadec-11-enoyl, n-C18:1) [cytosol]

8. (R)-Propane-1,2-diol facilitated transport (periplasm)
   (R)-Propane-1,2-diol [periplasm] <=> (R)-Propane-1,2-diol [cytosol]
   Genes: k141_119_165

9. (S)-Propane-1,2-diol facilitated transport (periplasm)
   (S)-Propane-1,2-diol [periplasm] <=> (S)-Propane-1,2-diol [cytosol]
   Genes: k141_119_165

10. 1,4-alpha-D-glucan transport via ABC system (periplasm)
   1,4-alpha-D-glucan [periplasm] + ATP [cytosol] + H2O [cytosol] => 1,4-alpha-D-glucan [cytosol] + ADP [cytosol] + H+ [cytosol] + Phosphate [cytosol]
   Genes: k141_42_30 or k141_69_15

11. 2 5 diketo D gluconate transport via proton symport  reversible  periplasm
   2,5-diketo-D-gluconate [periplasm] + H+ [periplasm] => 2,5-diketo-D-gluconate [cytosol] + H+ [cytosol]

12. 2-Acyl-sn-glycero-3-phosphoethanolamine (n-C12:0) transporter via facilitated diffusion (periplasm)
   2-Acyl-sn-glycero-3-phosphoethanolamine (n-C12:0) [periplasm] => 2-Acyl-sn-glycero-3-phosphoethanolamine (n-C12:0) [cytosol]

13. 2-Acyl-sn-glycero-3-phosphoethanolamine (n-C14:0) transporter via facilitated diffusion (periplasm)
   2-Acyl-sn-glycero-3-phosphoethanolamine (n-C14:0) [periplasm] => 2-Acyl-sn-glycero-3-phosphoethanolamine (n-C14:0) [cytosol]

14. 2-Acyl-sn-glycero-3-phosphoethanolamine (n-C14:1) transporter via facilitated diffusion (periplasm)
   2-Acyl-sn-glycero-3-phosphoethanolamine (n-C14:1) [periplasm] => 2-Acyl-sn-glycero-3-phosphoethanolamine (n-C14:1) [cytosol]

15. 2-Acyl-sn-glycero-3-phosphoethanolamine (n-C16:0) transporter via facilitated diffusion (periplasm)
   2-Acyl-sn-glycero-3-phosphoethanolamine (n-C16:0) [periplasm] => 2-Acyl-sn-glycero-3-phosphoethanolamine (n-C16:0) [cytosol]

16. 2-Acyl-sn-glycero-3-phosphoethanolamine (n-C16:1) transporter via facilitated diffusion (periplasm)
   2-Acyl-sn-glycero-3-phosphoethanolamine (n-C16:1) [periplasm] => 2-Acyl-sn-glycero-3-phosphoethanolamine (n-C16:1) [cytosol]

17. 2-Acyl-sn-glycero-3-phosphoethanolamine (n-C18:0) transporter via facilitated diffusion (periplasm)
   2-Acyl-sn-glycero-3-phosphoethanolamine (n-C18:0) [periplasm] => 2-Acyl-sn-glycero-3-phosphoethanolamine (n-C18:0) [cytosol]

18. 2-Acyl-sn-glycero-3-phosphoethanolamine (n-C18:1) transporter via facilitated diffusion (periplasm)
   2-Acyl-sn-glycero-3-phosphoethanolamine (n-C18:1) [periplasm] => 2-Acyl-sn-glycero-3-phosphoethanolamine (n-C18:1) [cytosol]

19. 2-Acyl-sn-glycero-3-phosphoglycerol (n-C12:0) transporter via facilitated diffusion (periplasm)
   2-Acyl-sn-glycero-3-phosphoglycerol (n-C12:0) [periplasm] => 2-Acyl-sn-glycero-3-phosphoglycerol (n-C12:0) [cytosol]

20. 2-Acyl-sn-glycero-3-phosphoglycerol (n-C14:1) transporter via facilitated diffusion (periplasm)
   2-Acyl-sn-glycero-3-phosphoglycerol (n-C14:1) [periplasm] => 2-Acyl-sn-glycero-3-phosphoglycerol (n-C14:1) [cytosol]

21. 2-Acyl-sn-glycero-3-phosphoglycerol (n-C16:1) transporter via facilitated diffusion (periplasm)
   2-Acyl-sn-glycero-3-phosphoglycerol (n-C16:1) [periplasm] => 2-Acyl-sn-glycero-3-phosphoglycerol (n-C16:1) [cytosol]

22. 2-Acyl-sn-glycero-3-phosphoglycerol (n-C18:1) transporter via facilitated diffusion (periplasm)
   2-Acyl-sn-glycero-3-phosphoglycerol (n-C18:1) [periplasm] => 2-Acyl-sn-glycero-3-phosphoglycerol (n-C18:1) [cytosol]

23. 2 ketogluconate transporter
   2-Dehydro-D-gluconate [periplasm] + H+ [periplasm] => 2-Dehydro-D-gluconate [cytosol] + H+ [cytosol]

24. 4 Oxopentanoate transport via Na symport
   4 Oxopentanoate [periplasm] + Sodium [periplasm] => 4 Oxopentanoate [cytosol] + Sodium [cytosol]

25. N-Acetyl-D-glucosamine transport via PEP:Pyr PTS  (periplasm)
   N-Acetyl-D-glucosamine [periplasm] + Phosphoenolpyruvate [cytosol] => N-Acetyl-D-glucosamine 6-phosphate [cytosol] + Pyruvate [cytosol]
   Genes: k141_80_42

26. Adenine transport via proton symport (reversible) (periplasm)
   Adenine [periplasm] + H+ [periplasm] => Adenine [cytosol] + H+ [cytosol]
   Genes: k141_5_26

27. Adenosine transport in via proton symport (periplasm)
   Adenosine [periplasm] + H+ [periplasm] => Adenosine [cytosol] + H+ [cytosol]
   Genes: k141_66_120

28. D-alanyl-D-alanine (DalaDala) transport via ABC system (periplasm)
   D-Alanyl-D-alanine [periplasm] + ATP [cytosol] + H2O [cytosol] => ADP [cytosol] + D-Alanyl-D-alanine [cytosol] + H+ [cytosol] + Phosphate [cytosol]
   Genes: k141_51_138

29. L-alanine transport via ABC system (periplasm)
   L-Alanine [periplasm] + ATP [cytosol] + H2O [cytosol] => ADP [cytosol] + L-Alanine [cytosol] + H+ [cytosol] + Phosphate [cytosol]
   Genes: k141_3_33 or k141_46_6 or (k141_46_6 and k141_65_27)

30. L-alanine transport in via proton symport (periplasm)
   L-Alanine [periplasm] + H+ [periplasm] => L-Alanine [cytosol] + H+ [cytosol]
   Genes: k141_66_66

31. L-alanine transport in via sodium symport (periplasm)
   L-Alanine [periplasm] + Sodium [periplasm] => L-Alanine [cytosol] + Sodium [cytosol]
   Genes: k141_5_29

32. D-allose transport via ABC system (periplasm)
   D-Allose [periplasm] + ATP [cytosol] + H2O [cytosol] => ADP [cytosol] + D-Allose [cytosol] + H+ [cytosol] + Phosphate [cytosol]
   Genes: k141_65_27

33. Ampicilin transport  periplasm
   Ampicillin [periplasm] => Ampicillin [cytosol]

34. L-arginine transport via ABC system (periplasm), EC 3.6.3.21
   L-Arginine [periplasm] + ATP [cytosol] + H2O [cytosol] => ADP [cytosol] + L-Arginine [cytosol] + H+ [cytosol] + Phosphate [cytosol]
   Genes: k141_32_14 or k141_42_43 or k141_50_8

35. Arsenite transporter via sodium antiport (periplasm)
   Arsenite [cytosol] + Sodium [periplasm] => Arsenite [periplasm] + Sodium [cytosol]
   Genes: k141_51_274

36. L-aspartate transport via ABC system (periplasm), EC 3.6.3.21
   L-Aspartate [periplasm] + ATP [cytosol] + H2O [cytosol] => ADP [cytosol] + L-Aspartate [cytosol] + H+ [cytosol] + Phosphate [cytosol]
   Genes: k141_42_135 or k141_46_8 or k141_50_8

37. L-aspartate uptake via facillitated diffusion
   L-Aspartate [periplasm] <=> L-Aspartate [cytosol]
   Genes: k141_47_23

38. Succinate:aspartate antiporter (periplasm)
   L-Aspartate [periplasm] + Succinate [cytosol] <=> L-Aspartate [cytosol] + Succinate [periplasm]
   Genes: k141_59_7

39. Succinate transport via diffusion in (periplasm)
   Succinate [periplasm] <=> Succinate [cytosol]
   Genes: k141_47_23

40. Succinate:fumarate antiporter (periplasm)
   Fumarate [periplasm] + Succinate [cytosol] <=> Fumarate [cytosol] + Succinate [periplasm]
   Genes: k141_59_7

41. Fumarate transport via diffusion in (periplasm)
   Fumarate [periplasm] <=> Fumarate [cytosol]
   Genes: k141_47_23

42. Succintate transport via proton symport (3 H) (periplasm)
   3 H+ [periplasm] + Succinate [periplasm] => 3 H+ [cytosol] + Succinate [cytosol]
   Genes: k141_59_7

43. Succinate:malate antiporter (periplasm)
   L-Malate [periplasm] + Succinate [cytosol] <=> L-Malate [cytosol] + Succinate [periplasm]
   Genes: k141_59_7

44. Succinate:D-tartrate antiporter (periplasm)
   Succinate [cytosol] + D-tartrate [periplasm] <=> Succinate [periplasm] + D-tartrate [cytosol]
   Genes: k141_59_7

45. D Tartrate facilitated transport periplasm
   D-tartrate [periplasm] <=> D-tartrate [cytosol]
   Genes: k141_65_3

46. L-asparate transport via proton symport (3 H) (periplasm)
   L-Aspartate [periplasm] + 3 H+ [periplasm] => L-Aspartate [cytosol] + 3 H+ [cytosol]
   Genes: k141_59_7

47. L-aspartate transport in via proton symport (periplasm)
   L-Aspartate [periplasm] + H+ [periplasm] => L-Aspartate [cytosol] + H+ [cytosol]
   Genes: k141_3_50

48. Bicarbonate transport via ABC system (periplasm)
   ATP [cytosol] + H2O [cytosol] + Bicarbonate [periplasm] => ADP [cytosol] + H+ [cytosol] + Bicarbonate [cytosol] + Phosphate [cytosol]
   Genes: k141_101_32 and k141_51_138

49. Calcium transport via ABC system (periplasm), EC 3.6.3.8
   ATP [cytosol] + Calcium [periplasm] + H2O [cytosol] => ADP [cytosol] + Calcium [cytosol] + H+ [cytosol] + Phosphate [cytosol]
   Genes: k141_22_26 or k141_51_52

50. L-Cysteinylglycine (Cys-Gly) transport via ABC system (periplasm)
   ATP [cytosol] + Cys Gly [periplasm] + H2O [cytosol] => ADP [cytosol] + Cys Gly [cytosol] + H+ [cytosol] + Phosphate [cytosol]
   Genes: k141_51_138

51. Choline transport via ABC system (periplasm)
   ATP [cytosol] + Choline [periplasm] + H2O [cytosol] => ADP [cytosol] + Choline [cytosol] + H+ [cytosol] + Phosphate [cytosol]
   Genes: k141_116_7 or (k141_116_6 and k141_116_7)

52. Chloramphenicol transport via diffusion  periplasm to cytosol
   Chloramphenicol [periplasm] => Chloramphenicol [cytosol]

53. CO2 transporter via diffusion (periplasm)
   CO2 [periplasm] <=> CO2 [cytosol]
   Genes: none (spontaneous)

54. L-carnitine transport via ABC system (periplasm)
   ATP [cytosol] + L-Carnitine [periplasm] + H2O [cytosol] => ADP [cytosol] + L-Carnitine [cytosol] + H+ [cytosol] + Phosphate [cytosol]
   Genes: k141_116_7 or (k141_116_6 and k141_116_7) or (k141_116_5 and k141_116_6 and k141_116_7)

55. Crotonobetaine transport via ABC system (periplasm)
   ATP [cytosol] + Crotonobetaine [periplasm] + H2O [cytosol] => ADP [cytosol] + Crotonobetaine [cytosol] + H+ [cytosol] + Phosphate [cytosol]
   Genes: (k141_116_6 and k141_116_7) or (k141_116_5 and k141_116_6 and k141_116_7)

56. Cronobetaine outward transport (H+ antiport)
   Crotonobetaine [periplasm] + H+ [periplasm] <=> Crotonobetaine [cytosol] + H+ [cytosol]

57. Copper transport via ABC system (periplasm), EC 3.6.3.4
   ATP [cytosol] + Copper [periplasm] + H2O [cytosol] => ADP [cytosol] + Copper [cytosol] + H+ [cytosol] + Phosphate [cytosol]
   Genes: k141_3_139 or k141_44_20

58. Cytidine transport in via proton symport (periplasm)
   Cytidine [periplasm] + H+ [periplasm] => Cytidine [cytosol] + H+ [cytosol]
   Genes: k141_66_120

59. Co transport via diffusion (periplasm to cytosol)
   Carbon monoxide [periplasm] <=> Carbon monoxide [cytosol]
   Genes: none (spontaneous)

60. Deoxyadenosine transport in via proton symport (periplasm)
   Deoxyadenosine [periplasm] + H+ [periplasm] => Deoxyadenosine [cytosol] + H+ [cytosol]
   Genes: k141_66_120

61. D-alanine transport via ABC peptide transporter
   D-Alanine [periplasm] + ATP [cytosol] + H2O [cytosol] => ADP [cytosol] + D-Alanine [cytosol] + H+ [cytosol] + Phosphate [cytosol]

62. Deoxycytidine transport in via proton symport (periplasm)
   Deoxycytidine [periplasm] + H+ [periplasm] => Deoxycytidine [cytosol] + H+ [cytosol]
   Genes: k141_66_120

63. Deoxyguanosine transport in via proton symport (periplasm)
   Deoxyguanosine [periplasm] + H+ [periplasm] => Deoxyguanosine [cytosol] + H+ [cytosol]
   Genes: k141_66_120

64. Deoxyinosine transport in via proton symport (periplasm)
   Deoxyinosine [periplasm] + H+ [periplasm] => Deoxyinosine [cytosol] + H+ [cytosol]
   Genes: k141_66_120

65. Deoxy D ribose transport via proton symport periplasm
   Deoxyribose [periplasm] + H+ [periplasm] => Deoxyribose [cytosol] + H+ [cytosol]
   Genes: k141_52_10

66. Deoxyuridine transport in via proton symport (periplasm)
   Deoxyuridine [periplasm] + H+ [periplasm] => Deoxyuridine [cytosol] + H+ [cytosol]
   Genes: k141_66_120

67. 1-deoxy-d-xyluose transport
   1-deoxy-D-xylulose [periplasm] + H+ [periplasm] => 1-deoxy-D-xylulose [cytosol] + H+ [cytosol]

68. D-lactate transport via proton symport (periplasm)
   H+ [periplasm] + D-Lactate [periplasm] => H+ [cytosol] + D-Lactate [cytosol]
   Genes: k141_42_57

69. Fatty-acid--CoA ligase (pentanoate / valerate transport via vectoral Co-A coupling)
   ATP [cytosol] + CoA [cytosol] + H+ [periplasm] + Pentanoate [periplasm] => AMP [cytosol] + H+ [cytosol] + Diphosphate [cytosol] + Pentanoyl-CoA [cytosol]
   Genes: k141_29_23 or k141_5_76

70. Formaldehyde transport via diffusion (periplasm)
   Formaldehyde [periplasm] <=> Formaldehyde [cytosol]
   Genes: none (spontaneous)

71. Iron (III) transport via ABC system (GTP) (periplasm)
   Iron (Fe3+) [periplasm] + GTP [cytosol] + H2O [cytosol] => Iron (Fe3+) [cytosol] + GDP [cytosol] + H+ [cytosol] + Phosphate [cytosol]
   Genes: k141_136_130

72. Enterochelin transport2 via ABC system periplasm
   ATP [cytosol] + Enterochelin [cytosol] + H2O [cytosol] => ADP [cytosol] + Enterochelin [periplasm] + H+ [cytosol] + Phosphate [cytosol]
   Genes: k141_125_28

73. Fructose transport via PEP:Pyr PTS (f6p generating) (periplasm)
   D-Fructose [periplasm] + Phosphoenolpyruvate [cytosol] => D-Fructose 6-phosphate [cytosol] + Pyruvate [cytosol]
   Genes: k141_80_42

74. D-fructose transport via PEP:Pyr PTS (periplasm)
   D-Fructose [periplasm] + Phosphoenolpyruvate [cytosol] => D-Fructose 1-phosphate [cytosol] + Pyruvate [cytosol]
   Genes: k141_80_42

75. L-fucose transport via proton symport (periplasm)
   L-Fucose [periplasm] + H+ [periplasm] => L-Fucose [cytosol] + H+ [cytosol]
   Genes: k141_98_83

76. Fumarate transport via proton symport (3 H) (periplasm)
   Fumarate [periplasm] + 3 H+ [periplasm] => Fumarate [cytosol] + 3 H+ [cytosol]
   Genes: k141_59_7

77. Sn-glycerol-3-phosphoglycerol transport via ABC system (periplasm)
   ATP [cytosol] + Glycerophosphoglycerol [periplasm] + H2O [cytosol] => ADP [cytosol] + Glycerophosphoglycerol [cytosol] + H+ [cytosol] + Phosphate [cytosol]

78. D-galactarte transport via proton symport, reversible (periplasm)
   D-Galactarate [periplasm] + H+ [periplasm] => D-Galactarate [cytosol] + H+ [cytosol]
   Genes: k141_119_155 or k141_119_68

79. D-galactose transport via ABC system (periplasm), EC 3.6.3.17
   ATP [cytosol] + D-Galactose [periplasm] + H2O [cytosol] => ADP [cytosol] + D-Galactose [cytosol] + H+ [cytosol] + Phosphate [cytosol]
   Genes: k141_65_27

80. D-galactose transport in via proton symport (periplasm)
   D-Galactose [periplasm] + H+ [periplasm] => D-Galactose [cytosol] + H+ [cytosol]
   Genes: k141_66_56 or k141_98_94

81. D-glucuronate transport via proton symport, reversible (periplasm)
   D-Glucuronate [periplasm] + H+ [periplasm] => D-Glucuronate [cytosol] + H+ [cytosol]
   Genes: k141_75_36

82. D-glucose transport via PEP:Pyr PTS (periplasm)
   D-Glucose [periplasm] + Phosphoenolpyruvate [cytosol] => D-Glucose 6-phosphate [cytosol] + Pyruvate [cytosol]
   Genes: k141_80_42

83. D-glucose transport in via proton symport (periplasm)
   D-Glucose [periplasm] + H+ [periplasm] => D-Glucose [cytosol] + H+ [cytosol]
   Genes: k141_51_283 or k141_66_56 or k141_98_94

84. L-glutamine transport via ABC system (periplasm), EC 3.6.3.21
   ATP [cytosol] + L-Glutamine [periplasm] + H2O [cytosol] => ADP [cytosol] + L-Glutamine [cytosol] + H+ [cytosol] + Phosphate [cytosol]
   Genes: k141_98_61

85. 4-aminobutyrate/glutamate antiport (periplasm)
   4-Aminobutanoate [cytosol] + L-Glutamate [periplasm] <=> 4-Aminobutanoate [periplasm] + L-Glutamate [cytosol]
   Genes: k141_22_59

86. L-glutamate transport via ABC system (periplasm), EC 3.6.3.21
   ATP [cytosol] + L-Glutamate [periplasm] + H2O [cytosol] => ADP [cytosol] + L-Glutamate [cytosol] + H+ [cytosol] + Phosphate [cytosol]
   Genes: k141_42_135 or k141_46_8 or k141_50_8

87. L-glutamate transport via proton symport, reversible (periplasm)
   L-Glutamate [periplasm] + H+ [periplasm] => L-Glutamate [cytosol] + H+ [cytosol]
   Genes: k141_3_50

88. Glyceraldehyde facilitated diffusion (periplasm)
   D-Glyceraldehyde [periplasm] <=> D-Glyceraldehyde [cytosol]
   Genes: k141_119_165

89. Glycolate transport via proton symport, reversible (periplasm)
   Glycolate [periplasm] + H+ [periplasm] => Glycolate [cytosol] + H+ [cytosol]
   Genes: k141_42_57

90. Glycerol transport via channel (periplasm)
   Glycerol [cytosol] <=> Glycerol [periplasm]
   Genes: k141_119_165 (can also be spontaneous)

91. Guanosine transport in via proton symport (periplasm)
   Guanosine [periplasm] + H+ [periplasm] => Guanosine [cytosol] + H+ [cytosol]
   Genes: k141_66_120

92. Guanine transport in via proton symport (periplasm)
   Guanine [periplasm] + H+ [periplasm] => Guanine [cytosol] + H+ [cytosol]
   Genes: k141_5_26

93. Guanine transport via diffusion (periplasm)
   Guanine [periplasm] <=> Guanine [cytosol]
   Genes: k141_5_26

94. H2O transport via diffusion (periplasm)
   H2O [periplasm] <=> H2O [cytosol]
   Genes: k141_119_165 (can also be spontaneous)

95. Hydrogen transport diffusion (periplasm)
   Hydrogen [periplasm] <=> Hydrogen [cytosol]
   Genes: (k141_119_139 and k141_119_141) (can also be spontaneous)

96. Mercury  Hg2  transport via diffusion  periplasm to cytoplasm
   Mercury charged 2 [periplasm] => Mercury charged 2 [cytosol]

97. L-histidine transport via ABC system (periplasm), EC 3.6.3.21
   ATP [cytosol] + H2O [cytosol] + L-Histidine [periplasm] => ADP [cytosol] + H+ [cytosol] + L-Histidine [cytosol] + Phosphate [cytosol]
   Genes: k141_3_33 or k141_50_8

98. L-isoleucine transport via ABC system (periplasm)
   ATP [cytosol] + H2O [cytosol] + L-Isoleucine [periplasm] => ADP [cytosol] + H+ [cytosol] + L-Isoleucine [cytosol] + Phosphate [cytosol]
   Genes: k141_46_6 or k141_50_8 or (k141_3_33 and k141_46_6) or (k141_46_6 and k141_65_27)

99. Indole transport via proton symport, irreversible (periplasm)
   H+ [periplasm] + Indole [periplasm] => H+ [cytosol] + Indole [cytosol]
   Genes: k141_125_76 or (k141_125_76 and k141_32_23)

100. Inosine transport in via proton symport (periplasm)
   H+ [periplasm] + Inosine [periplasm] => H+ [cytosol] + Inosine [cytosol]
   Genes: k141_66_120

101. L-alanyl-D-glutamate transport in via proton symport (periplasm)
   L-alanine-D-glutamate [periplasm] + H+ [periplasm] => L-alanine-D-glutamate [cytosol] + H+ [cytosol]
   Genes: k141_66_66

102. L-alanyl-L-glutamate transport in via proton symport (periplasm)
   L-alanine-L-glutamate [periplasm] + H+ [periplasm] => L-alanine-L-glutamate [cytosol] + H+ [cytosol]
   Genes: k141_66_66

103. Lactose transport via proton aniport (periplasm)
   H+ [periplasm] + Lactose [cytosol] => H+ [cytosol] + Lactose [periplasm]
   Genes: k141_47_62

104. L-leucine transport via ABC system (periplasm)
   ATP [cytosol] + H2O [cytosol] + L-Leucine [periplasm] => ADP [cytosol] + H+ [cytosol] + L-Leucine [cytosol] + Phosphate [cytosol]
   Genes: k141_3_33 or k141_46_6 or k141_50_8 or (k141_3_33 and k141_46_6) or (k141_46_6 and k141_65_27)

105. L-Lyxose transport via proton symport (periplasm)
   H+ [periplasm] + L-Lyxose [periplasm] => H+ [cytosol] + L-Lyxose [cytosol]
   Genes: k141_5_88

106. L-lactate reversible transport via proton symport (periplasm)
   H+ [periplasm] + L-Lactate [periplasm] => H+ [cytosol] + L-Lactate [cytosol]
   Genes: k141_42_57

107. Maltohexaose transport via ABC system (periplasm)
   ATP [cytosol] + H2O [cytosol] + Maltohexaose [periplasm] => ADP [cytosol] + H+ [cytosol] + Maltohexaose [cytosol] + Phosphate [cytosol]
   Genes: k141_42_30 or k141_69_15

108. Maltose transport via ABC system (periplasm), EC 3.6.3.19
   ATP [cytosol] + H2O [cytosol] + Maltose [periplasm] => ADP [cytosol] + H+ [cytosol] + Maltose [cytosol] + Phosphate [cytosol]
   Genes: k141_42_30 or k141_69_15

109. Maltose transport via PEP:Pyr PTS (periplasm)
   Maltose [periplasm] + Phosphoenolpyruvate [cytosol] => Maltose 6'-phosphate [cytosol] + Pyruvate [cytosol]
   Genes: k141_80_42

110. Malate transport via proton symport (3 H) (periplasm)
   3 H+ [periplasm] + L-Malate [periplasm] => 3 H+ [cytosol] + L-Malate [cytosol]
   Genes: k141_59_7

111. D-mannose transport via PEP:Pyr PTS (periplasm)
   D-Mannose [periplasm] + Phosphoenolpyruvate [cytosol] => D-Mannose 6-phosphate [cytosol] + Pyruvate [cytosol]
   Genes: k141_80_42

112. Methanol reversible transport via diffusion (periplasm)
   Methanol [periplasm] <=> Methanol [cytosol]
   Genes: none (spontaneous)

113. L-methionine transport via ABC system (periplasm)
   ATP [cytosol] + H2O [cytosol] + L-Methionine [periplasm] => ADP [cytosol] + H+ [cytosol] + L-Methionine [cytosol] + Phosphate [cytosol]
   Genes: k141_118_113 or k141_50_8 or (k141_118_113 and k141_9_4) or (k141_118_113 and k141_9_5)

114. Magnesium transport in via proton symport (periplasm)
   H+ [periplasm] + Magnesium [periplasm] => H+ [cytosol] + Magnesium [cytosol]
   Genes: k141_25_19

115. Passive diffusion
   M-Xylene [periplasm] <=> M-Xylene [cytosol]

116. Nitrogen exchange, diffusion (periplasm)
   Nitrogen [periplasm] <=> Nitrogen [cytosol]

117. Ammonia transport out via proton antiport
   H+ [periplasm] + Ammonium [cytosol] => H+ [cytosol] + Ammonium [periplasm]
   Genes: k141_118_122

118. Nitrate transport via ABC system (periplasm), EC 3.6.3.26
   ATP [cytosol] + H2O [cytosol] + Nitrate [periplasm] => ADP [cytosol] + H+ [cytosol] + Nitrate [cytosol] + Phosphate [cytosol]
   Genes: k141_51_138

119. Nitrate transport in via proton symport (periplasm)
   H+ [periplasm] + Nitrate [periplasm] => H+ [cytosol] + Nitrate [cytosol]
   Genes: k141_75_36

120. Ornithine transport via ABC system (periplasm), EC 3.6.3.21
   ATP [cytosol] + H2O [cytosol] + Ornithine [periplasm] => ADP [cytosol] + H+ [cytosol] + Ornithine [cytosol] + Phosphate [cytosol]
   Genes: k141_125_7

121. Phosphatidate transport via ABC system (n-C12:0, periplasm)
   ATP [cytosol] + H2O [cytosol] + 1,2-didodecanoyl-sn-glycerol 3-phosphate [cytosol] => ADP [cytosol] + H+ [cytosol] + 1,2-didodecanoyl-sn-glycerol 3-phosphate [periplasm] + Phosphate [cytosol]
   Genes: k141_125_28

122. Phosphatidate transport via ABC system (n-C14:0, periplasm)
   ATP [cytosol] + H2O [cytosol] + 1,2-ditetradecanoyl-sn-glycerol 3-phosphate [cytosol] => ADP [cytosol] + H+ [cytosol] + 1,2-ditetradecanoyl-sn-glycerol 3-phosphate [periplasm] + Phosphate [cytosol]
   Genes: k141_125_28